# Cardiolipin Biosynthesis CL(8:0/13:0/17:0/18:2(9Z,11Z)) (SMP0668914)

Organism: Rattus norvegicus
Category: Metabolite Pathway / Metabolic
Propagated by homology from SMP0227625

## Summary
Cardiolipin (CL) is an important component of the inner mitochondrial membrane where it constitutes about 20% of the total lipid composition. It is essential for the optimal function of numerous enzymes that are involved in mitochondrial energy metabolism (Wikipedia). Cardiolipin biosynthesis occurs mainly in the mitochondria, but there also exists an alternative synthesis route for CDP-diacylglycerol that takes place in the endoplasmic reticulum. This second route may supplement this pathway. All membrane-localized enzymes are coloured dark green in the image. First, dihydroxyacetone phosphate (or glycerone phosphate) from glycolysis is used by the cytosolic enzyme glycerol-3-phosphate dehydrogenase [NAD(+)] to synthesize sn-glycerol 3-phosphate. Second, the mitochondrial outer membrane enzyme glycerol-3-phosphate acyltransferase esterifies an acyl-group to the sn-1 position of sn-glycerol 3-phosphate to form 1-acyl-sn-glycerol 3-phosphate (lysophosphatidic acid or LPA). Third, the enzyme 1-acyl-sn-glycerol-3-phosphate acyltransferase converts LPA into phosphatidic acid (PA or 1,2-diacyl-sn-glycerol 3-phosphate) by esterifying an acyl-group to the sn-2 position of the glycerol backbone. PA is then transferred to the inner mitochondrial membrane to continue cardiolipin synthesis. Fourth, magnesium-dependent phosphatidate cytidylyltransferase catalyzes the conversion of PA into CDP-diacylglycerol. Fifth, CDP-diacylglycerol--glycerol-3-phosphate 3-phosphatidyltransferase synthesizes phosphatidylglycerophosphate (PGP). Sixth, phosphatidylglycerophosphatase and protein-tyrosine phosphatase dephosphorylates PGP to form phosphatidylglycerol (PG). Last, cardiolipin synthase catalyzes the synthesis of cardiolipin by transferring a phosphatidyl group from a second CDP-diacylglycerol to PG. It requires a divalent metal cation cofactor.

## References
PMID 15057822, PMID 22673903, PMID 15489334, PMID 15632090